Toluene degradation in Klebsiella oxytoca
Subsystem of 571.376 (emmamglass/ProbioticsAndWomensHealth), a genome-scale metabolic model of Klebsiella oxytoca. It holds 10 reactions and 8 genes.
The model file names no subsystems; reactions are grouped by the subsystem or pathway that their identifiers have in BiGG, VMH, KEGG or MetaCyc, so a group may be only a fragment of its pathway.
The model names genes by KEGG entries, such as kpk:A593_07170. These are probably homologs, not this organism's own genes.

1. Dienelactone Hydrolase, EC 3.1.1.45
   2-Chloro-5-methyl-cis-dienelactone + H2O <-> 2-Chloro-5-methylmaleylacetate + H+  (cytosol)
   Genes: kpk:A593_07170 or koc:AB185_05985 or lgl:AO203_08880 or amim:MIM_c27340

2. Dienelactone Hydrolase, EC 3.1.1.45
   3-Chloro-2-methylmaleylacetate + H+ -> 3-Chloro-2-methyldienelactone + H2O  (cytosol)
   Genes: kpk:A593_07170 or koc:AB185_05985 or lgl:AO203_08880 or amim:MIM_c27340

3. Benzaldehyde:NAD+ oxidoreductase, EC 1.2.1.28, 1.2.1.29
   Benzaldehyde + H2O + NAD <-> NADH + 2 H+ + Benzoate  (cytosol)
   Genes: koe:A225_2826

4. 3-hydroxybenzaldehyde:NAD+ oxidoreductase, EC 1.2.1.28, 1.2.1.64
   3-Hydroxybenzaldehyde + H2O + NAD <-> 3-Hydroxybenzoate + NADH + 2 H+  (cytosol)
   Genes: koe:A225_2826

5. 4-hydroxybenzaldehyde:NAD+ oxidoreductase, EC 1.2.1.28, 1.2.1.64
   p-Hydroxybenzaldehyde + H2O + NAD <-> NADH + 2 H+ + 4-Hydroxybenzoate  (cytosol)
   Genes: koe:A225_2826

6. 4-Methylmuconolactone lyase (decyclizing), EC 5.5.1.1, 5.5.1.7
   4-Methylmuconolactone -> H+ + 3-Methyl-cis,cis-muconate  (cytosol)
   Genes: koc:AB185_22205

7. muconate cycloisomerase, EC 5.5.1.1
   3-Methyl-cis,cis-muconate + H+ <-> 3-Methylmuconolactone  (cytosol)
   Genes: koc:AB185_22205

8. 4-Methylcatechol:oxygen 1,2-oxidoreductase(decyclizing), EC 1.13.11.1
   4-Methylcatechol + O2 -> 3-Methyl-cis,cis-muconate + 2 H+  (cytosol)
   Genes: koc:AB185_22215

9. Toluene,NADPH:oxogen oxidoreductase (2-hydroxylating), EC 1.14.13.7
   Toluol + NADPH + O2 + H+ -> o-Cresol + H2O + NADP  (cytosol)
   Genes: adv:DJ533_11015

10. o-Cresol,NADPH:oxogen oxidoreductase (2-hydroxylating), EC 1.14.13.7
   NADPH + O2 + H+ + o-Cresol -> 3-Methylcatechol + H2O + NADP  (cytosol)
   Genes: adv:DJ533_11015